One subsystem of Path2Models BMID000000142743, a genome-scale metabolic model of Clostridium botulinum (strain 230613 / Type F): 15 reactions and 9 genes.
The model assigns no subsystems; reactions are grouped by the KEGG pathway of their KEGG reaction, so a group may be only a fragment of its pathway. Arrows are two-way because the pipeline did not curate directions.

1. L-aspartate:oxygen oxidoreductase, EC 1.4.3.16
   H(+) + hydrogen peroxide + Iminoaspartate <-> dioxygen + L-aspartate(1-)  (intracellular)
   Genes: CBF_1511
   KEGG R00481

2. L-aspartate:NADP+ oxidoreductase (deaminating), EC 1.4.1.21
   H(+) + H(+) + Iminoaspartate + NADPH <-> L-aspartate(1-) + NADP(+)  (intracellular)
   Genes: CBF_1511
   KEGG R07407

3. L-aspartate:NAD+ oxidoreductase (deaminating), EC 1.4.1.21
   H(+) + H(+) + NADH(2-) + Iminoaspartate <-> L-aspartate(1-) + NAD(+)  (intracellular)
   Genes: CBF_1511
   KEGG R07410

4. Deamido-NAD+:L-glutamine amido-ligase (AMP-forming), EC 6.3.1.5, 6.3.5.1
   H2O + ATP + deamido-NAD(2-) + L-glutamine zwitterion <-> H(+) + diphosphate(3-) + AMP + NAD(+) + L-glutamate  (intracellular)
   Genes: CBF_0584
   KEGG R00257

5. NAD+ phosphohydrolase, EC 3.6.1.22, 3.6.1.9, 6.5.1.2
   H2O + NAD(+) <-> 2 H(+) + AMP + beta-nicotinamide D-ribonucleotide  (intracellular)
   Genes: CBF_0043
   KEGG R00103

6. Nicotinamide ribonucleotide phosphohydrolase, EC 3.1.3.5
   H2O + beta-nicotinamide D-ribonucleotide <-> beta-nicotinamide D-riboside + phosphate  (intracellular)
   Genes: CBF_0266
   KEGG R02323

7. N-Ribosylnicotinamide:orthophosphate ribosyltransferase, EC 2.4.2.1
   H(+) + nicotinamide + alpha-D-ribose 1-phosphate(2-) <-> beta-nicotinamide D-riboside + phosphate  (intracellular)
   Genes: CBF_1848
   KEGG R02294

8. deamido-NAD+:ammonia ligase (AMP-forming), EC 6.3.1.5, 6.3.5.1
   H(+) + diphosphate(3-) + AMP + NAD(+) <-> NH4(+) + ATP + deamido-NAD(2-)  (intracellular)
   Genes: CBF_0584
   KEGG R00189

9. Deamino-NAD+ nucleotidohydrolase, EC 3.6.1.22, 3.6.1.9
   H2O + deamido-NAD(2-) <-> 2 H(+) + AMP + nicotinate beta-D-ribonucleotide  (intracellular)
   Genes: CBF_0043
   KEGG R03004

10. Nicotinate-nucleotide:pyrophosphate phosphoribosyltransferase (carboxylating), EC 2.4.2.19
   2 H(+) + 5-phosphoribosyl diphosphate + quinolinate(2-) <-> diphosphate(3-) + CO(2) + nicotinate beta-D-ribonucleotide  (intracellular)
   Genes: CBF_1510
   KEGG R03348

11. Nicotinate D-ribonucleotide phosphohydrolase, EC 3.1.3.5
   nicotinate beta-D-ribonucleotide + H2O <-> beta-D-ribosylnicotinate + phosphate  (intracellular)
   Genes: CBF_0266
   KEGG R03346

12. Nicotinate D-ribonucleoside:orthophosphate ribosyltransferase, EC 2.4.2.1
   H(+) + nicotinate + alpha-D-ribose 1-phosphate(2-) <-> beta-D-ribosylnicotinate + phosphate  (intracellular)
   Genes: CBF_1848
   KEGG R02295

13. Nicotinate D-ribonucleotide:diphosphate phosphoribosyltransferase, EC 2.4.2.11
   H(+) + nicotinate + 5-phosphoribosyl diphosphate <-> diphosphate(3-) + nicotinate beta-D-ribonucleotide  (intracellular)
   Genes: CBF_1485
   KEGG R01724

14. Nicotinamide amidohydrolase, EC 3.5.1.19
   H2O + nicotinamide <-> NH4(+) + nicotinate  (intracellular)
   Genes: CBF_1192
   KEGG R01268

15. glycerone phosphate:iminosuccinate alkyltransferase (cyclizing), EC 2.5.1.72
   Iminoaspartate + glycerone phosphate <-> 2 H2O + quinolinate(2-) + phosphate  (intracellular)
   Genes: CBF_1512
   KEGG R04292

Subsystem: Nicotinate and nicotinamide metabolism